AGORA 1.03 Porphyromonas endodontalis ATCC 35406: Nucleotide interconversion
Organism: Porphyromonas endodontalis ATCC 35406
67 reactions and 25 genes.

- 2,3-cyclic UMP(1-) + H2O -> 3-UMP(2-) + H+ in the cytosol. 2,3-Cyclic UMP 3-nucleotidohydrolase, encoded by g.2242.peg.451.
- 2,3-Cyclic CMP + H2O -> 3-cmp + H+ in the cytosol. 2,3-Cyclic CMP 3-nucleotidohydrolase, encoded by g.2242.peg.451.
- 2,3-Cyclic AMP + H2O -> 3-AMP(2-) + H+ in the cytosol. 2,3-Cyclic AMP 3-nucleotidohydrolase, encoded by g.2242.peg.451.
- 2,3-Cyclic GMP + H2O -> 3-GMP + H+ in the cytosol. 2,3-Cyclic GMP 3-nucleotidohydrolase, encoded by g.2242.peg.451.
- ATP + Deoxycytidine <-> ADP + dCMP + H+ in the cytosol. deoxycytidine kinase, no gene assigned.
- ATP + dCMP <-> ADP + dCDP in the cytosol. Cytidylate Kinase (dCMP) (EC 2.7.4.13, 2.7.4.14, 2.7.4.25), encoded by g.2242.peg.976.
- AMP + dCTP <-> ADP + dCDP in the cytosol. adenylate kinase (dCTP), encoded by 553175.3.peg.137.
- ATP + dCDP <-> ADP + dCTP in the cytosol. Nucleoside-Diphosphate Kinase (ATP:dCDP) (EC 2.7.4.6), no gene assigned.
- AMP + ATP <-> 2 ADP in the cytosol. Adenylate Kinase (EC 2.7.4.3), encoded by 553175.3.peg.137.
- AMP + GTP <-> ADP + GDP in the cytosol. Adentylate Kinase (GTP) (EC 2.7.4.10, 2.7.4.4), encoded by 553175.3.peg.137.
- ATP -> 3,5-cyclic AMP(1-) + Diphosphate in the cytosol. Adenylate Cyclase (EC 4.6.1.1), encoded by g.2242.peg.1424 or g.2242.peg.1424.
- ADPribose + H2O -> AMP + 2 H+ + alpha-D-Ribose 5-phosphate in the cytosol. ADPribose Diphosphatase (EC 3.6.1.13), no gene assigned.
- L-aspartate(1-) + GTP + IMP -> N6-(1,2-Dicarboxyethyl)-AMP + GDP + 2 H+ + phosphate in the cytosol. Adenylosuccinate Synthase (EC 6.3.4.4), encoded by 553175.3.peg.209.
- H2O + adenosine 3,5-bismonophosphate(4-) -> AMP + phosphate in the cytosol. 3, 5-Bisphosphate Nucleotidase (EC 3.1.3.7, 3.1.3.97), no gene assigned.
- ATP + Cytidine -> ADP + CMP + H+ in the cytosol. ATPcytidine 5-Phosphotransferase (EC 2.7.1.213, 2.7.1.48), encoded by g.2242.peg.271.
- Cytidine + GTP -> CMP + GDP + H+ in the cytosol. cytidine kinase (GTP) (EC 2.7.1.213, 2.7.1.48), encoded by g.2242.peg.271.
- ATP + CMP <-> ADP + CDP in the cytosol. Cytidylate Kinase (CMP) (EC 2.7.4.14, 2.7.4.25), encoded by g.2242.peg.976.
- AMP + CTP <-> ADP + CDP in the cytosol. adenylate kinase (CTP), encoded by 553175.3.peg.137.
- ATP + CDP <-> ADP + CTP in the cytosol. Nucleoside-Diphosphate Kinase (ATP:CDP) (EC 2.7.4.6), no gene assigned.
- CTP + Reduced thioredoxin -> dCTP + H2O + Oxidized thioredoxin in the cytosol. ribonucleoside-triphosphate reductase (CTP) (EC 1.17.4.2), encoded by g.2242.peg.1290.
- CDP + Reduced thioredoxin -> dCDP + H2O + Oxidized thioredoxin in the cytosol. Ribonucleoside-Diphosphate Reductase (CDP) (EC 1.17.4.1), encoded by g.2242.peg.1234 or g.2242.peg.1654.
- ATP + Deoxyuridine -> ADP + dUMP + H+ in the cytosol. Deoxyuridine Kinase (ATP:Deoxyuridine) (EC 2.7.1.145, 2.7.1.21), encoded by g.2242.peg.1599.
- dUMP + 5,10-Methylenetetrahydrofolate -> 7,8-Dihydrofolate + dTMP in the cytosol. Thymidylate Synthase (EC 2.1.1.45), encoded by g.2242.peg.865.
- ATP + dTMP -> ADP + dTDP in the cytosol. DTMP Kinase (EC 2.7.4.12, 2.7.4.13, 2.7.4.9), no gene assigned.
- AMP + dTTP <-> ADP + dTDP in the cytosol. adenylate kinase (dTTP), encoded by 553175.3.peg.137.
- ATP + dTDP <-> ADP + dTTP in the cytosol. Nucleoside-Diphosphate Kinase (ATP:dTDP) (EC 2.7.4.6), no gene assigned.
- ATP + dUMP <-> ADP + dUDP in the cytosol. ATP:dUMP Phosphotransferase, encoded by g.2242.peg.204.
- AMP + dUTP <-> ADP + dUDP in the cytosol. adenylate kinase (dUTP), encoded by 553175.3.peg.137.
- ATP + dUDP <-> ADP + dUTP in the cytosol. Nucleoside-Diphosphate Kinase (ATP:dUDP) (EC 2.7.4.6), no gene assigned.
- Deoxyuridine + phosphate <-> 2-Deoxy-D-ribose 1-phosphate + uracil in the cytosol. Deoxyuridine Phosphorylase (EC 2.4.2.1, 2.4.2.2, 2.4.2.3), encoded by g.2242.peg.39 or g.2242.peg.1123.
- H2O + IMP + NAD+ -> H+ + NADH + Xanthosine 5-phosphate in the cytosol. IMP Dehydrogenase (EC 1.1.1.205), encoded by 553175.3.peg.622.
- ATP + L-glutamine + H2O + Xanthosine 5-phosphate -> AMP + L-glutamate(1-) + GMP + 2 H+ + Diphosphate in the cytosol. GMP Synthase (EC 6.3.5.2), encoded by 553175.3.peg.1030.
- ATP + GMP <-> ADP + GDP in the cytosol. Guanylate Kinase (GMP:ATP) (EC 2.7.4.8), encoded by g.2242.peg.204 or g.2242.peg.204.
- dATP + GMP <-> dADP + GDP in the cytosol. guanylate kinase (GMPdATP) (EC 2.7.4.8), encoded by g.2242.peg.204.
- AMP + dATP <-> ADP + dADP in the cytosol. adenylate kinase (dATP), encoded by 553175.3.peg.137.
- ATP + dADP <-> ADP + dATP in the cytosol. Nucleoside-Diphosphate Kinase (ATP:dADP) (EC 2.7.4.6), no gene assigned.
- ATP + dAMP(2-) <-> ADP + dADP in the cytosol. ATP:AMP Phosphotransferase Ec:2.7.4.11, encoded by g.2242.peg.582.
- GMP + H2O -> Guanosine + phosphate in the cytosol. 5-Nucleotidase (GMP) (EC 3.1.3.5), encoded by g.2242.peg.179 or g.2242.peg.451.
- H2O + Xanthosine 5-phosphate -> phosphate + xanthosine in the cytosol. 5-Nucleotidase (XMP) (EC 3.1.3.5), encoded by g.2242.peg.179 or g.2242.peg.451.
- phosphate + xanthosine <-> alpha-D-Ribose 1-phosphate + Xanthine in the cytosol. Purine-Nucleoside Phosphorylase (Xanthosine) (EC 2.4.2.-, 2.4.2.1), encoded by g.2242.peg.39 or g.2242.peg.1123.
- Adenosine + phosphate <-> Adenine + alpha-D-Ribose 1-phosphate in the cytosol. Purine-Nucleoside Phosphorylase (Adenosine) (EC 2.4.2.1), encoded by g.2242.peg.39 or g.2242.peg.1123.
- ATP + GDP <-> ADP + GTP in the cytosol. Nucleoside-Diphosphate Kinase (ATP:GDP) (EC 2.7.4.6), no gene assigned.
- ATP + UDP <-> ADP + UTP in the cytosol. Nucleoside-Diphosphate Kinase (ATP:UDP) (EC 2.7.4.6), no gene assigned.
- ATP + Ammonium + UTP -> ADP + CTP + 2 H+ + phosphate in the cytosol. CTP Synthase (NH3) (EC 6.3.4.2), encoded by g.2242.peg.885 or g.2242.peg.426.
- Cytidine + UTP -> CMP + H+ + UDP in the cytosol. UTPcytidine 5-phosphotransferase, encoded by g.2242.peg.271.
- Reduced thioredoxin + UTP -> dUTP + H2O + Oxidized thioredoxin in the cytosol. ribonucleoside-triphosphate reductase (UTP) (EC 1.17.4.2), encoded by g.2242.peg.1290.
- AMP + UTP <-> ADP + UDP in the cytosol. Uridine triphosphate:AMP phosphotransferase, encoded by 553175.3.peg.137.
- dAMP(2-) + H2O -> 2-deoxyadenosine + phosphate in the cytosol. 5-Nucleotidase (dAMP) (EC 3.1.3.5, 3.1.3.89), encoded by g.2242.peg.451 or g.2242.peg.179.
- AMP + H2O -> Adenosine + phosphate in the cytosol. 5-Nucleotidase (AMP) (EC 3.1.3.5), encoded by g.2242.peg.451 or g.2242.peg.179.
- Adenosine + ATP -> ADP + AMP + H+ in the cytosol. Adenosine Kinase (EC 2.7.1.20, 2.7.1.74), encoded by g.2242.peg.475.
- H2O + Guanosine 3,5-bis(diphosphate) -> GDP + Diphosphate in the cytosol. guanosine-3,5-bis(diphosphate) 3-diphosphatase (EC 3.1.7.2), encoded by g.2242.peg.554 or g.2242.peg.1359.
- ADP + Reduced thioredoxin -> dADP + H2O + Oxidized thioredoxin in the cytosol. Ribonucleoside-Diphosphate Reductase (ADP) (EC 1.17.4.1), encoded by g.2242.peg.1234 or g.2242.peg.1654.
- GDP + Reduced thioredoxin -> dGDP + H2O + Oxidized thioredoxin in the cytosol. Ribonucleoside-Diphosphate Reductase (GDP) (EC 1.17.4.1), encoded by g.2242.peg.1234 or g.2242.peg.1654.
- AMP + dGTP <-> ADP + dGDP in the cytosol. adenylate kinase (dGTP), encoded by 553175.3.peg.137.
- ATP + dGMP <-> ADP + dGDP in the cytosol. Deoxyguanylate Kinase (dGMP:ATP) (EC 2.7.4.12, 2.7.4.13, 2.7.4.8), encoded by g.2242.peg.204 or g.2242.peg.204.
- ATP + dGDP <-> ADP + dGTP in the cytosol. Nucleoside-Diphosphate Kinase (ATP:dGDP) (EC 2.7.4.6), no gene assigned.
- dGTP + H2O -> Deoxyguanosine + triphosphate(5-) in the cytosol. Nucleoside triphosphate tripolyhydrolase (EC 3.1.5.1), encoded by g.2242.peg.1474.
- ATP + Deoxyguanosine -> ADP + dGMP + H+ in the cytosol. ATP:Deoxyguanosine 5-Phosphotransferase, no gene assigned.
- dGMP + H2O -> Deoxyguanosine + phosphate in the cytosol. 5-Nucleotidase (dGMP) (EC 3.1.3.5, 3.1.3.89), encoded by g.2242.peg.179 or g.2242.peg.451.
- AMP + triphosphate(5-) <-> ADP + Diphosphate in the cytosol. adenylate kinase (Inorganic triphosphate) (EC 2.7.4.3), encoded by g.2242.peg.582.
- Reduced thioredoxin + UDP -> dUDP + H2O + Oxidized thioredoxin in the cytosol. Ribonucleoside-Diphosphate Reductase (UDP) (EC 1.17.4.1), encoded by g.2242.peg.1234 or g.2242.peg.1654.
- ATP + Reduced thioredoxin -> dATP + H2O + Oxidized thioredoxin in the cytosol. ribonucleoside-triphosphate reductase (ATP) (EC 1.17.4.2), encoded by g.2242.peg.1290.
- GTP + Reduced thioredoxin -> dGTP + H2O + Oxidized thioredoxin in the cytosol. ribonucleoside-triphosphate reductase (GTP) (EC 1.17.4.2), encoded by g.2242.peg.1290.
- ATP + Thymidine -> ADP + dTMP + H+ in the cytosol. Thymidine Kinase (ATP:Thymidine) (EC 2.7.1.145, 2.7.1.21), encoded by g.2242.peg.1599.
- ATP + UMP <-> ADP + UDP in the cytosol. UMP Kinase (EC 2.7.4.14, 2.7.4.22, 2.7.4.4), encoded by 553175.3.peg.663.
- Cytidine + ITP(3-) -> CMP + H+ + IDP(3-) in the cytosol. ITPcytidine 5-phosphotransferase, encoded by g.2242.peg.976.
- ATP + IDP(3-) <-> ADP + ITP(3-) in the cytosol. Nucleoside-Diphosphate Kinase (ATP:IDP) (EC 2.7.4.6), no gene assigned.